One subsystem of lane121s003972_shovill (franciscozorrilla/soil_auxo), a genome-scale metabolic model of an organism or community that the file does not name: 4 reactions and 4 genes.
The model file names no subsystems; reactions are grouped by the subsystem or pathway that their identifiers have in BiGG, VMH, KEGG or MetaCyc, so a group may be only a fragment of its pathway.

reaction | equation | compartment | EC | gene rule | PMID
Beta-glucoside kinase | ATP + Cellobiose + H2O => ADP + D-Glucose 6-phosphate + D-Glucose + H+ | cytosol | - | contig00002_67 | -
Maltose 6  phosphate glucosidase | H2O + Maltose 6'-phosphate <=> D-Glucose 6-phosphate + D-Glucose | cytosol | 3.2.1.122 | contig00006_55 | -
Alpha glucosidase | H2O + Maltose => 2 D-Glucose | cytosol | 3.2.1.20 | contig00001_379 | -
Maltose phosphorylase | Maltose + Phosphate => Beta D Glucose 1 phosphate + D-Glucose | cytosol | 2.4.1.8 | contig00001_380 | -

Genes: contig00002_67, contig00006_55, contig00001_379, contig00001_380

Subsystem: Starch and sucrose metabolism